Chalmers_halov2 (helloftroy/PhD-Programs), a genome-scale metabolic model of an organism or community that the file does not name: subsystems with one or two reactions (part 1 of 3)
The model file names no subsystems; reactions are grouped by the subsystem or pathway that their identifiers have in BiGG, VMH, KEGG or MetaCyc, so a group may be only a fragment of its pathway.

glycine betaine biosynthesis II (Gram-positive bacteria)
- Choline + Nicotinamide adenine dinucleotide → Betaine aldehyde + Nicotinamide adenine dinucleotide - reduced + H+ in the cytosol. Choline dehydrogenase, encoded by TD01GL002123.

2'-deoxy-alpha-D-ribose 1-phosphate degradation
- 2-Deoxy-D-ribose 1-phosphate ⇌ 2-Deoxy-D-ribose 5-phosphate in the cytosol. Phosphopentomutase 2 (deoxyribose), encoded by TD01GL000924.
- 2-Deoxy-D-ribose 5-phosphate → Acetaldehyde + Glyceraldehyde 3-phosphate in the cytosol. Deoxyribose-phosphate aldolase, encoded by TD01GL000926.

glycine biosynthesis IV
- L-Threonine → Acetaldehyde + Glycine in the cytosol. Threonine aldolase, encoded by TD01GL000854 or TD01GL002593.

Vitamin B6 metabolism
- D-Alanine + Pyridoxal 5'-phosphate → Pyridoxamine 5'-phosphate + Pyruvate in the cytosol. D-alanine transaminase, encoded by TD01GL000423 or TD01GL000854 or TD01GL002593.

siroheme biosynthesis
- Dihydrosirohydrochlorin + Nicotinamide adenine dinucleotide → Nicotinamide adenine dinucleotide - reduced + H+ + Sirohydrochlorin in the cytosol. Sirohydrochlorin dehydrogenase (NAD), encoded by TD01GL001649 or TD01GL000883.
- Fe2+ + Sirohydrochlorin → 3 H+ + Siroheme in the cytosol. Sirohydrochlorin ferrochelatase, encoded by TD01GL001649 or TD01GL000883.

superpathay of heme b biosynthesis from glutamate
- Coproporphyrinogen III + O2 + 2 H+ → 2 CO2 + 2 H2O + Protoporphyrinogen IX in the cytosol. Coproporphyrinogen oxidase (O2 required), encoded by TD01GL000640.
- 3 O2 + Protoporphyrinogen IX → 3 Hydrogen peroxide + Protoporphyrin in the cytosol. protoporphyrinogen IX oxidase;protoporphyrinogen oxidase, encoded by TD01GL003797.

glutathione-peroxide redox reactions
- Nicotinamide adenine dinucleotide phosphate - reduced + Oxidized glutathione + H+ ⇌ 2 Reduced glutathione + Nicotinamide adenine dinucleotide phosphate in the cytosol. Glutathione oxidoreductase, encoded by TD01GL001861.

Glycolysis / Gluconeogenesis
- ATP + D-Fructose 6-phosphate → ADP + D-Fructose 1,6-bisphosphate + H+ in the cytosol. Phosphofructokinase (EC 2.7.1.11), encoded by TD01GL002038.

galactitol degradation
- ATP + D-Tagatose 6-phosphate → ADP + H+ + D-Tagatose 1,6-biphosphate in the cytosol. Phosphofructokinase, encoded by TD01GL002038.
- D-Tagatose 1,6-biphosphate → Dihydroxyacetone phosphate + Glyceraldehyde 3-phosphate in the cytosol. tagatose-1,6-bisphosphate aldolase;D-tagatose-1,6-diphosphate aldolase;D-tagatose-1,6-bisphosphate aldolase, encoded by TD01GL000048.

sedoheptulose bisphosphate bypass
- ATP + Sedoheptulose 7-phosphate → ADP + Sedoheptulose 1,7-bisphosphate + H+ in the cytosol. Phosphofructokinase (s7p), encoded by TD01GL002038.

L-alanine biosynthesis I
- 2-Oxoglutarate + L-Valine ⇌ 3-Methyl-2-oxobutanoate + L-Glutamate in the cytosol. Valine transaminase, encoded by TD01GL000683.

L-ornithine biosynthesis II
- ATP + L-Glutamate → ADP + L-Glutamate 5-phosphate in the cytosol. Glutamate 5-kinase, encoded by TD01GL000301.
- L-Glutamate 5-phosphate + Nicotinamide adenine dinucleotide phosphate - reduced + H+ → Phosphate + L-Glutamate 5-semialdehyde + Nicotinamide adenine dinucleotide phosphate in the cytosol. Glutamate-5-semialdehyde dehydrogenase, encoded by TD01GL001559.

toxoflavin biosynthesis
- H2O + 2,5-Diamino-6-(ribosylamino)-4-(3H)-pyrimidinone 5'-phosphate + H+ → Ammonium + 5-Amino-6-(5'-phosphoribosylamino)uracil in the cytosol. Diaminohydroxyphosphoribosylaminopryrimidine deaminase (25drapp), encoded by TD01GL002574.
- 5-Amino-6-(5'-phosphoribosylamino)uracil + Nicotinamide adenine dinucleotide phosphate - reduced + H+ → 5-Amino-6-(5'-phosphoribitylamino)uracil + Nicotinamide adenine dinucleotide phosphate in the cytosol. 5-amino-6-(5-phosphoribosylamino)uracil reductase, encoded by TD01GL002574.

pyrimidine deoxyribonucleosides degradation
- Phosphate + Deoxyuridine ⇌ 2-Deoxy-D-ribose 1-phosphate + Uracil in the cytosol. Deoxyuridine phosphorylase, encoded by TD01GL000923 or TD01GL000925.
- Phosphate + Thymidine ⇌ 2-Deoxy-D-ribose 1-phosphate + Thymine in the cytosol. Thymidine phosphorylase, encoded by TD01GL000925.

cyanate degradation
- CO2 + H2O ⇌ Bicarbonate + H+ in the cytosol. HCO3 equilibration reaction, encoded by TD01GL001862.

adenine and adenosine salvage III
- Hypoxanthine + 5-Phospho-alpha-D-ribose 1-diphosphate → IMP + Diphosphate in the cytosol. Hypoxanthine phosphoribosyltransferase (Hypoxanthine), encoded by TD01GL001667 or TD01GL001681.

superpathway of guanine and guanosine salvage
- Guanine + 5-Phospho-alpha-D-ribose 1-diphosphate → GMP + Diphosphate in the cytosol. Guanine phosphoribosyltransferase, encoded by TD01GL001667 or TD01GL001681.

xanthine and xanthosine salvage
- 5-Phospho-alpha-D-ribose 1-diphosphate + Xanthine → Diphosphate + Xanthosine 5'-phosphate in the cytosol. Xanthine phosphoribosyltransferase, encoded by TD01GL001667.

purine deoxyribonucleosides salvage
- ATP + DAMP ⇌ ADP + DADP in the cytosol. Deoxyadenylate kinase, encoded by TD01GL003061.
- ATP + DGMP ⇌ ADP + DGDP in the cytosol. Deoxyguanylate kinase (dGMP:ATP), encoded by TD01GL003753.

adenine and adenosine salvage VI
- Adenosine + ATP → ADP + AMP + H+ in the cytosol. Adenosine kinase, encoded by TD01GL003061.

superpathway of pyrimidine ribonucleosides salvage
- ATP + CMP ⇌ ADP + CDP in the cytosol. Cytidylate kinase (CMP), encoded by TD01GL002003.
- ATP + CDP ⇌ ADP + CTP in the cytosol. Nucleoside-diphosphate kinase (ATP:CDP), encoded by TD01GL003061 or TD01GL000661.

ethanol degradation I
- Ethanol + Nicotinamide adenine dinucleotide ⇌ Acetaldehyde + Nicotinamide adenine dinucleotide - reduced + H+ in the cytosol. Alcohol dehydrogenase (ethanol), encoded by TD01GL002994.
- Acetaldehyde + Coenzyme A + Nicotinamide adenine dinucleotide ⇌ Acetyl-CoA + Nicotinamide adenine dinucleotide - reduced + H+ in the cytosol. Acetaldehyde dehydrogenase (acetylating), encoded by TD01GL000435.

(aminomethyl)phosphonate degradation
- H2O + Diphosphate → 2 Phosphate + H+ in the cytosol. Inorganic diphosphatase, encoded by TD01GL002927 or TD01GL002040 or TD01GL000541.

L-alanine degradation I
- L-Alanine ⇌ D-Alanine in the cytosol. Alanine racemase, encoded by TD01GL000406 or TD01GL002444 or TD01GL002922.
- H2O + D-Alanine + ETR-Quinones → ammonium + ETR-Quinols + Pyruvate in the cytosol. D-alanine:quinone oxidoreductase (deaminating), encoded by TD01GL003398.

L-alanine degradation II (to D-lactate)
- 2-Oxoglutarate + L-Alanine ⇌ L-Glutamate + Pyruvate in the cytosol. L-alanine transaminase, encoded by TD01GL001127 or TD01GL000380.
- D-Lactate + Nicotinamide adenine dinucleotide ⇌ Nicotinamide adenine dinucleotide - reduced + H+ + Pyruvate in the cytosol. D-lactate dehydrogenase, encoded by TD01GL003672.

D-arabitol degradation
- ATP + D-Xylulose → ADP + H+ + D-Xylulose 5-phosphate in the cytosol. Xylulokinase, encoded by TD01GL001034.

glycerol degradation I
- ATP + Glycerol → ADP + Glycerol 3-phosphate + H+ in the cytosol. Glycerol kinase, encoded by TD01GL002132.
- ETR-Quinones + Glycerol 3-phosphate → Dihydroxyacetone phosphate + ETR-Quinols in the cytosol. glycerol-3-phosphate dehydrogenase, encoded by TD01GL002131.

L-asparagine degradation III (mammalian)
- 2-Oxoglutarate + L-Aspartate ⇌ L-Glutamate + Oxaloacetate in the cytosol. Aspartate transaminase, encoded by TD01GL001646.

L-cysteine degradation III
- 2-Oxoglutarate + L-Cysteine → Mercaptopyruvate + L-Glutamate in the cytosol. Cysteine transaminase, encoded by TD01GL001646.
- Mercaptopyruvate + Hydrogen cyanide → Thiocyanate + H+ + Pyruvate in the cytosol. 3-mercaptopyruvate sulfurtransferase, encoded by TD01GL002385.

Propanoate metabolism
- Dihydroxyacetone phosphate → Phosphate + Methylglyoxal in the cytosol. Methylglyoxal synthase, encoded by TD01GL001410.

Entner-Doudoroff shunt
- 6-Phospho-D-gluconate → 2-Dehydro-3-deoxy-D-gluconate 6-phosphate + H2O in the cytosol. 6-phosphogluconate dehydratase, encoded by TD01GL001444.
- 2-Dehydro-3-deoxy-D-gluconate 6-phosphate → Glyceraldehyde 3-phosphate + Pyruvate in the cytosol. 2-dehydro-3-deoxy-phosphogluconate aldolase, encoded by TD01GL001439.

methylgallate degradation
- Oxaloacetate + H+ → CO2 + Pyruvate in the cytosol. Oxaloacetate decarboxylase, encoded by TD01GL001439.

pentose phosphate pathway (non-oxidative branch)
- Sedoheptulose 7-phosphate + Glyceraldehyde 3-phosphate ⇌ D-Erythrose 4-phosphate + D-Fructose 6-phosphate in the cytosol. Transaldolase, encoded by TD01GL001283.

Glycerolipid metabolism
- D-Glyceraldehyde + Nicotinamide adenine dinucleotide - reduced + H+ ⇌ Glycerol + Nicotinamide adenine dinucleotide in the cytosol. Alcohol dehydrogenase (glycerol), encoded by TD01GL002994.

pyruvate fermentation to acetate VIII
- Acetaldehyde + H2O + Nicotinamide adenine dinucleotide phosphate → Acetate + Nicotinamide adenine dinucleotide phosphate - reduced + 2 H+ in the cytosol. Aldehyde dehydrogenase (acetaldehyde, NADP), encoded by TD01GL000777 or TD01GL002995.

pyridine nucleotide cycling (plants)
- H2O + Nicotinamide adenine dinucleotide → AMP + NMN + 2 H+ in the cytosol. NAD diphosphatase, encoded by TD01GL000760 or TD01GL001773.
- H2O + NMN → 1-(beta-D ribofuranosyl)nicotinamide + phosphate in the cytosol. NMN 5'-nucleotidase;beta-nicotinamide D-ribonucleotide phosphohydrolase, encoded by TD01GL000254.

superpathway of NAD biosynthesis in eukaryotes
- ATP + NMN + H+ → Nicotinamide adenine dinucleotide + Diphosphate in the cytosol. Nicotinamide-nucleotide adenylyltransferase, encoded by TD01GL001560 or TD01GL001887.

4-amino-2-methyl-5-diphosphomethylpyrimidine biosynthesis
- 5-amino-1-(5-phospho-beta-D-ribosyl)imidazole + S-Adenosyl-L-methionine → 4-Amino-2-methyl-5-phosphomethylpyrimidine + carbon monoxide + 5'-Deoxyadenosine + formate + L-Methionine + 3 H+ in the cytosol. phosphomethylpyrimidine synthase, encoded by TD01GL000947.
- 4-Amino-2-methyl-5-phosphomethylpyrimidine + ATP → ADP + 2-Methyl-4-amino-5-hydroxymethylpyrimidine diphosphate in the cytosol. Phosphomethylpyrimidine kinase, encoded by TD01GL000220 or TD01GL003798 or TD01GL000948 or TD01GL003691.

nucleoside and nucleotide degradation (archaea)
- Phosphate + Guanosine ⇌ Guanine + Alpha-D-Ribose 1-phosphate in the cytosol. Purine-nucleoside phosphorylase (Guanosine), encoded by TD01GL000923.

adenine and adenosine salvage I
- Adenosine + Phosphate ⇌ Adenine + Alpha-D-Ribose 1-phosphate in the cytosol. Purine-nucleoside phosphorylase (Adenosine), encoded by TD01GL000923.
- Adenine + 5-Phospho-alpha-D-ribose 1-diphosphate → AMP + Diphosphate in the cytosol. Adenine phosphoribosyltransferase, encoded by TD01GL001666.

Thiamine metabolism
- H2O + Thiamine diphosphate → Phosphate + H+ + Thiamin monophosphate in the cytosol. Thiamin pyrophosphatase, encoded by TD01GL001105.

Citric Acid Cycle
- 2-Demethylmenaquinol 8 + Fumarate → 2-Demethylmenaquinone 8 + Succinate in the cytosol. Fumarate reductase (EC 1.3.99.1), encoded by TD01GL002094 and TD01GL002095 and TD01GL002096 and TD01GL002097.
- Fumarate + Menaquinol 8 → Menaquinone 8 + Succinate in the cytosol. Fumarate reductase, encoded by TD01GL002094 and TD01GL002095 and TD01GL002096 and TD01GL002097.

L-threonine degradation I
- Phosphate + Propanoyl-CoA → Coenzyme A + Propanoyl phosphate in the cytosol. Phosphate acetyltransferase, encoded by TD01GL000936.

superpathway of acetate utilization and formation
- Acetyl-CoA + Phosphate ⇌ Acetyl phosphate + Coenzyme A in the cytosol. Phosphotransacetylase, encoded by TD01GL000936.
- Acetate + ATP ⇌ Acetyl phosphate + ADP in the cytosol. Acetate kinase, encoded by TD01GL000937 or TD01GL002065.

all trans undecaprenyl diphosphate biosynthesis
- 8 Isopentenyl diphosphate + Farnesyl diphosphate → Undecaprenyl diphosphate + 8 Diphosphate in the cytosol. Undecaprenyl diphosphate synthase, encoded by TD01GL000527.

pyrimidine deoxyribonucleotides dephosphorylation
- H2O + DCTP → DCMP + Diphosphate + H+ in the cytosol. Nucleoside triphosphate pyrophosphorylase (dctp), encoded by TD01GL002219.

tunicamycin biosynthesis
- H2O + UTP → Diphosphate + H+ + UMP in the cytosol. Nucleoside triphosphate pyrophosphorylase (utp), encoded by TD01GL002352 or TD01GL002219.

D-malate degradation
- D-Malate + Nicotinamide adenine dinucleotide → CO2 + Nicotinamide adenine dinucleotide - reduced + Pyruvate in the cytosol. Malate decarboxylating oxidoreductase (decarboxylating), encoded by TD01GL002676.

thioredoxin pathway
- Nicotinamide adenine dinucleotide phosphate - reduced + Oxidized thioredoxin + H+ → Nicotinamide adenine dinucleotide phosphate + Reduced thioredoxin in the cytosol. Thioredoxin reductase (NADPH), encoded by TD01GL001243 and TD01GL003212.

superpathway of L-methionine biosynthesis (by sulfhydrylation)
- 3'-Phosphoadenylyl sulfate + Reduced thioredoxin → Adenosine 3',5'-bisphosphate + Sulfite + Oxidized thioredoxin + 2 H+ in the cytosol. Phosphoadenylyl-sulfate reductase (thioredoxin), encoded by TD01GL001243 and TD01GL001245.
- Sulfite + 3 Nicotinamide adenine dinucleotide phosphate - reduced + 5 H+ → 3 H2O + Hydrogen sulfide + 3 Nicotinamide adenine dinucleotide phosphate in the cytosol. Sulfite reductase (NADPH2), encoded by TD01GL001837.

pyridoxal 5'-phosphate salvage I
- H2O + O2 + Pyridoxamine 5'-phosphate → Ammonium + Hydrogen peroxide + Pyridoxal 5'-phosphate in the cytosol. Pyridoxamine 5'-phosphate oxidase, encoded by TD01GL001830.
- O2 + Pyridoxine 5'-phosphate → Hydrogen peroxide + Pyridoxal 5'-phosphate in the cytosol. Pyridoxine 5'-phosphate oxidase, encoded by TD01GL001830.

L-cysteine biosynthesis IX (Trichomonas vaginalis)
- 3-Phospho-D-glycerate + Nicotinamide adenine dinucleotide → 3-Phosphohydroxypyruvate + Nicotinamide adenine dinucleotide - reduced + H+ in the cytosol. Phosphoglycerate dehydrogenase, encoded by TD01GL003628.
- 3-Phosphohydroxypyruvate + L-Glutamate → 2-Oxoglutarate + O-Phospho-L-serine in the cytosol. Phosphoserine transaminase, encoded by TD01GL002006.

spermine biosynthesis
- H+ + S-Adenosyl-L-methionine → CO2 + S-Adenosylmethioninamine in the cytosol. Adenosylmethionine decarboxylase, encoded by TD01GL002920.

spermidine biosynthesis I
- Putrescine + S-Adenosylmethioninamine → 5-Methylthioadenosine + H+ + Spermidine in the cytosol. Spermidine synthase, encoded by TD01GL003638.

superpathway of polyamine biosynthesis I
- L-Lysine + H+ → 1,5-Diaminopentane + CO2 in the cytosol. L-lysine decarboxylase, encoded by TD01GL003567.
- 1,5-Diaminopentane + S-Adenosylmethioninamine → 5-Methylthioadenosine + N-3-aminopropyl-1,5-diaminopentane + H+ in the cytosol. Aminopropylcadaverine synthase, encoded by TD01GL003638.

enterobacterial common antigen biosynthesis
- UDP-N-acetyl-D-glucosamine ⇌ UDP-N-acetyl-D-mannosamine in the cytosol. UDP-N-acetylglucosamine 2-epimerase, encoded by TD01GL002507.
- UDP-N-acetyl-D-mannosamine + H2O + 2 Nicotinamide adenine dinucleotide → 2 Nicotinamide adenine dinucleotide - reduced + 3 H+ + UDP-N-acetyl-D-mannosaminouronate in the cytosol. UDP-N-acetyl-D-mannosamine oxidoreductase, encoded by TD01GL002506.

superpathway of 4-aminobutanoate degradation
- 2-Oxoglutarate + 4-Aminobutanoate → L-Glutamate + Succinic semialdehyde in the cytosol. 4-aminobutyrate transaminase, encoded by TD01GL003508 or TD01GL003369.
- H2O + Nicotinamide adenine dinucleotide + Succinic semialdehyde → Nicotinamide adenine dinucleotide - reduced + 2 H+ + Succinate in the cytosol. Succinate-semialdehyde dehydrogenase (NAD), encoded by TD01GL002821.

4-hydroxyphenylacetate degradation
- (4S)-4-hydroxy-2-oxoheptanedioate → Pyruvate + Succinic semialdehyde in the cytosol. 4-hydroxy-2-ketopimelate aldolase, encoded by TD01GL002088.
- H2O + Nicotinamide adenine dinucleotide phosphate + Succinic semialdehyde → Nicotinamide adenine dinucleotide phosphate - reduced + 2 H+ + Succinate in the cytosol. Succinate-semialdehyde dehydrogenase (NADP), encoded by TD01GL002451 or TD01GL002048 or TD01GL003370 or TD01GL002821.

aminopropanol phosphate biosynthesis II
- Nicotinamide adenine dinucleotide + L-Threonine → L-2-Amino-3-oxobutanoate + Nicotinamide adenine dinucleotide - reduced + H+ in the cytosol. L-threonine dehydrogenase, encoded by TD01GL000945 or TD01GL003461.

jadomycin biosynthesis
- Acetyl-CoA + ATP + Bicarbonate → ADP + Phosphate + Malonyl CoA + H+ in the cytosol. Acetyl-CoA carboxylase, encoded by TD01GL000539 and TD01GL001636 and TD01GL002042 and TD01GL002043.

NAD phosphorylation and dephosphorylation
- ATP + Nicotinamide adenine dinucleotide → ADP + Nicotinamide adenine dinucleotide phosphate + H+ in the cytosol. NAD kinase, encoded by TD01GL001357.
- Nicotinamide adenine dinucleotide - reduced [cytosol] + Nicotinamide adenine dinucleotide phosphate [cytosol] + H+ [periplasm] → Nicotinamide adenine dinucleotide phosphate - reduced [cytosol] + Nicotinamide adenine dinucleotide [cytosol] + H+ [cytosol]. pyridine nucleotide transhydrogenase;NAD(P) transhydrogenase, encoded by TD01GL003448 or TD01GL003447.

2-deoxy-D-glucose 6-phosphate degradation
- 2 Deoxy D glucose 6 phosphate + H2O → 2 Deoxy D glucose + Phosphate in the cytosol. 2 deoxyglucose 6 phosphatase, encoded by TD01GL001075.

pyridoxal 5'-phosphate salvage II (plants)
- H2O + Pyridoxal 5'-phosphate → Phosphate + Pyridoxal in the cytosol. Pyridoxal 5-phosphate phosphatase, encoded by TD01GL001075.

gluconeogenesis III
- H2O + D-Glucose 6-phosphate → Phosphate + D-Glucose in the cytosol. Glucose-6-phosphate phosphatase, encoded by TD01GL001075.

superpathway of hexuronide and hexuronate degradation
- 2-Dehydro-3-deoxy-D-gluconate + ATP → 2-Dehydro-3-deoxy-D-gluconate 6-phosphate + ADP + H+ in the cytosol. 2-dehydro-3-deoxygluconokinase, encoded by TD01GL001441.
- D-Mannonate + Nicotinamide adenine dinucleotide ⇌ D-Fructuronate + Nicotinamide adenine dinucleotide - reduced + H+ in the cytosol. Mannonate oxidoreductase, encoded by TD01GL001033.

pyruvate fermentation to acetate and lactate I
- Coenzyme A + Nicotinamide adenine dinucleotide + Pyruvate → Acetyl-CoA + CO2 + Nicotinamide adenine dinucleotide - reduced in the cytosol. Pyruvate dehydrogenase, encoded by TD01GL001060 and TD01GL003062 and TD01GL003063.

superpathway of cytosolic glycolysis (plants), pyruvate dehydrogenase and TCA cycle
- Nicotinamide adenine dinucleotide + D-threo-isocitrate → 2-Oxoglutarate + CO2 + Nicotinamide adenine dinucleotide - reduced in the cytosol. NAD+-dependent isocitrate dehydrogenase, encoded by TD01GL002947.
- 2-Oxoglutarate + Coenzyme A + Nicotinamide adenine dinucleotide → CO2 + Nicotinamide adenine dinucleotide - reduced + Succinyl-CoA in the cytosol. 2-Oxogluterate dehydrogenase, encoded by TD01GL001058 and TD01GL001059 and TD01GL001060.

L-methionine salvage from L-homocysteine
- S-Methyl-L-methionine + L-Homocysteine → 2 L-Methionine + H+ in the cytosol. Homocysteine Methyltransferase, encoded by TD01GL002710.

trehalose degradation I (low osmolarity)
- H2O + Alpha,alpha'-Trehalose 6-phosphate → D-Glucose 6-phosphate + D-Glucose in the cytosol. Trehalose-6-phosphate hydrolase, encoded by TD01GL001422 or TD01GL001415.

Pyruvate metabolism
- CO2 + H2O + Phosphoenolpyruvate → Phosphate + Oxaloacetate + H+ in the cytosol. Phosphoenolpyruvate carboxylase, encoded by TD01GL002218.

flavin biosynthesis III (fungi)
- 3 H2O + GTP → Formate + 2,5-Diamino-6-(ribosylamino)-4-(3H)-pyrimidinone 5'-phosphate + Diphosphate + 2 H+ in the cytosol. GTP cyclohydrolase II (25drapp), encoded by TD01GL002573 or TD01GL000975 or TD01GL003636.

Cysteine Metabolism
- ATP + H2O + GTP + Sulfate → Adenosine 5'-phosphosulfate + Phosphate + GDP + Diphosphate in the cytosol. Sulfate adenyltransferase (EC 2.7.7.4), encoded by TD01GL002415 and TD01GL002416.
- 3'-Phosphoadenylyl sulfate + Glutaredoxin (reduced) → Adenosine 3',5'-bisphosphate + Sulfite + 2 H+ + Glutaredoxin (oxidized) in the cytosol. Phosphoadenylyl-sulfate reductase (glutaredoxin) (EC 1.8.4.8), encoded by (TD01GL001245 and TD01GL001908) or (TD01GL001245 and TD01GL001265).

photorespiration
- H2O + 2-Phosphoglycolate → Phosphate + Glycolate in the cytosol. Phosphoglycolate phosphatase, encoded by TD01GL001224.
- Nicotinamide adenine dinucleotide - reduced + Hydroxypyruvate + H+ → (R)-Glycerate + Nicotinamide adenine dinucleotide in the cytosol. Hydroxypyruvate reductase (NADH), encoded by TD01GL002976.

D-galactarate degradation I
- 5-Dehydro-4-deoxy-D-glucarate → Pyruvate + 2-Hydroxy-3-oxopropanoate in the cytosol. 5-dehydro-4-deoxyglucarate aldolase, encoded by TD01GL002088.
- ATP + (R)-Glycerate → D-Glycerate 2-phosphate + ADP + H+ in the cytosol. Glycerate kinase, encoded by TD01GL003158 or TD01GL001378.

anaerobic aromatic compound degradation (Thauera aromatica)
- ATP + Coenzyme A + Phenylacetic acid → AMP + Phenylacetyl-CoA + Diphosphate in the cytosol. Phenylacetate-CoA ligase, encoded by TD01GL003534.

pyrimidine deoxyribonucleotide phosphorylation
- ATP + DCMP ⇌ ADP + DCDP in the cytosol. Cytidylate kinase (dCMP), encoded by TD01GL002003.

acetoacetate degradation (to acetyl CoA)
- Acetoacetate + Acetyl-CoA → Acetoacetyl-CoA + Acetate in the cytosol. Acetyl-CoA:acetoacetyl-CoA transferase, encoded by TD01GL000278 and TD01GL001910.
- 2 Acetyl-CoA ⇌ Acetoacetyl-CoA + Coenzyme A in the cytosol. Acetyl-CoA C-acetyltransferase, encoded by TD01GL001328 or TD01GL000367 or TD01GL001300 or TD01GL001318.

GDP-D-glycero-alpha-D-manno-heptose biosynthesis
- Sedoheptulose 7-phosphate → D-Glycero-D-manno-heptose 7-phosphate in the cytosol. Sedoheptulose 7-phosphate isomerase, encoded by TD01GL002314.

two-component alkanesulfonate monooxygenase
- FMN + Nicotinamide adenine dinucleotide phosphate - reduced + H+ → Reduced FMN + Nicotinamide adenine dinucleotide phosphate in the cytosol. FMN reductase, encoded by TD01GL000544 or TD01GL002739.

bacterial bioluminescence
- FMN + Nicotinamide adenine dinucleotide - reduced + H+ → Reduced FMN + Nicotinamide adenine dinucleotide in the cytosol. FMN reductase, encoded by TD01GL000544.

Lipopolysaccharide biosynthesis
- D-Arabinose 5-phosphate + H2O + Phosphoenolpyruvate → 3-Deoxy-D-manno-octulosonate 8-phosphate + Phosphate in the cytosol. 3-deoxy -D-manno-octulosonic -acid 8-phosphate synthase, encoded by TD01GL000732.

glutathionylspermidine biosynthesis
- ATP + Reduced glutathione + Spermidine → ADP + Phosphate + Glutathionylspermidine + H+ in the cytosol. Glutathionylspermidine synthetase, encoded by TD01GL000484.

Glutathione metabolism
- H2O + Glutathionylspermidine → Reduced glutathione + Spermidine in the cytosol. Glutathionylspermidine amidase, encoded by TD01GL000484.

S-adenosyl-L-methionine cycle I
- S-Adenosyl-L-homocysteine + H2O → Adenine + S-Ribosyl-L-homocysteine in the cytosol. S-adenosylhomocysteine nucleosidase, encoded by TD01GL001901.
- S-Ribosyl-L-homocysteine → 4,5-dihydroxy-2,3-pentanedione + L-Homocysteine in the cytosol. S-ribosylhomocysteine cleavage enzyme, encoded by TD01GL002963.

glycine betaine biosynthesis I (Gram-negative bacteria)
- an oxidized electron carrier + Choline ⇌ Betaine aldehyde + A(H2) in the cytosol. choline dehydrogenase;choline monooxygenase, encoded by TD01GL002123.
- Betaine aldehyde + H2O + Nicotinamide adenine dinucleotide → Glycine betaine + Nicotinamide adenine dinucleotide - reduced + 2 H+ in the cytosol. Betaine-aldehyde dehydrogenase, encoded by TD01GL002122 or TD01GL003288.

NAD/NADH phosphorylation and dephosphorylation
- Nicotinamide adenine dinucleotide phosphate - reduced + Nicotinamide adenine dinucleotide → Nicotinamide adenine dinucleotide - reduced + Nicotinamide adenine dinucleotide phosphate in the cytosol. NAD transhydrogenase, encoded by TD01GL001591.

pyrimidine nucleobases salvage I
- 5-Phospho-alpha-D-ribose 1-diphosphate + Uracil → Diphosphate + UMP in the cytosol. Uracil phosphoribosyltransferase, encoded by TD01GL001669.

superpathway of N-acetylglucosamine, N-acetylmannosamine and N-acetylneuraminate degradation
- H2O + N-Acetyl-D-glucosamine 6-phosphate → Acetate + D-Glucosamine 6-phosphate in the cytosol. N-acetylglucosamine-6-phosphate deacetylase, encoded by TD01GL001069.

L-asparagine degradation I
- L-Asparagine + H2O → Ammonium + L-Aspartate in the cytosol. L-asparaginase, encoded by TD01GL002981 or TD01GL001696.

L-threonine biosynthesis
- ATP + L-Homoserine → ADP + O-Phospho-L-homoserine + H+ in the cytosol. Homoserine kinase, no gene assigned.
- H2O + O-Phospho-L-homoserine → Phosphate + L-Threonine in the cytosol. Threonine synthase, encoded by TD01GL000470.

NAD salvage pathway II (PNC IV cycle)
- H2O + NMN → Ammonium + Nicotinate D-ribonucleotide in the cytosol. Nicotinamide-nucleotide amidase, encoded by TD01GL000737.

Alanine, aspartate and glutamate metabolism
- 2 H2O + 1-Pyrroline-5-carboxylate + Nicotinamide adenine dinucleotide → L-Glutamate + Nicotinamide adenine dinucleotide - reduced + H+ in the cytosol. 1-pyrroline-5-carboxylate dehydrogenase, encoded by TD01GL001349.

spermine and spermidine degradation I
- Acetyl-CoA + Spermidine → Coenzyme A + N1-Acetylspermidine + H+ in the cytosol. Spermidine acetyltransferase, encoded by TD01GL000857.

superpathway of fucose and rhamnose degradation
- L-Fuculose 1-phosphate ⇌ Dihydroxyacetone phosphate + L-Lactaldehyde in the cytosol. L-fuculose 1-phosphate aldolase, encoded by TD01GL003303.
- ETR-Quinones + L-Lactate → ETR-Quinols + Pyruvate in the cytosol. L-lactate dehydrogenase, encoded by TD01GL000070 or TD01GL001814.

allantoin degradation to glyoxylate II
- H2O + (S)-ureidoglycine → ammonium + (-)-Ureidoglycolate in the cytosol. (S)-ureidoglycine aminohydrolase, encoded by TD01GL003017.
- (-)-Ureidoglycolate + H2O + 2 H+ → 2 Ammonium + CO2 + Glyoxylate in the cytosol. Ureidoglycolate hydrolase, encoded by TD01GL003016.

cinnamate and 3-hydroxycinnamate degradation to 2-hydroxypentadienoate
- 3-hydroxycinnamic acid + Nicotinamide adenine dinucleotide - reduced + O2 + H+ → 2,3-dihydroxicinnamic acid + H2O + Nicotinamide adenine dinucleotide in the cytosol. 3-hydroxycinnamate hydroxylase, encoded by TD01GL003558.

3-phenylpropanoate and 3-(3-hydroxyphenyl)propanoate degradation to 2-hydroxypentadienoate
- 3-(3-hydroxy-phenyl)propionate + Nicotinamide adenine dinucleotide - reduced + O2 + H+ → 3-(2,3-Dihydroxyphenyl)propanoate + H2O + Nicotinamide adenine dinucleotide in the cytosol. 3-(3-hydroxy-phenyl)propionate hydroxylase, encoded by TD01GL003558.
- 2-Hydroxy-6-oxonona-2,4-diene-1,9-dioate + H2O → 2-Oxopent-4-enoate + H+ + Succinate in the cytosol. 2-hydroxy-6-ketonona-2,4-dienedioic acid hydrolase, encoded by TD01GL001779.

superpathway of coenzyme A biosynthesis I (bacteria)
- L-Aspartate + H+ → Beta-Alanine + CO2 in the cytosol. Aspartate 1-decarboxylase, encoded by TD01GL000368.

Histidine metabolism
- ATP + Alpha-D-Ribose 5-phosphate ⇌ AMP + H+ + 5-Phospho-alpha-D-ribose 1-diphosphate in the cytosol. Phosphoribosylpyrophosphate synthetase (EC 2.7.6.1), encoded by TD01GL001184.

L-cysteine biosynthesis I
- Acetyl-CoA + L-Serine ⇌ O-Acetyl-L-serine + Coenzyme A in the cytosol. Serine O-acetyltransferase, encoded by TD01GL000665.
- O-Acetyl-L-serine + Hydrogen sulfide → Acetate + L-Cysteine + H+ in the cytosol. Cysteine synthase, encoded by TD01GL002222.

ethylene biosynthesis I (plants)
- ATP + H2O + L-Methionine → Phosphate + Diphosphate + S-Adenosyl-L-methionine in the cytosol. Methionine adenosyltransferase, encoded by TD01GL000054.

thiamine diphosphate biosynthesis II (Bacillus)
- ATP + Thiamin monophosphate → ADP + Thiamine diphosphate in the cytosol. Thiamine-phosphate kinase, encoded by TD01GL002570.

S-methyl-5'-thioadenosine degradation I
- 5-Methylthioadenosine + H2O → Adenine + 5-Methylthio-D-ribose in the cytosol. Methylthioadenosine nucleosidase, encoded by TD01GL001901.
- ATP + 5-Methylthio-D-ribose → ADP + S-methyl-5-thio-alpha-D-ribose 1-phosphate + H+ in the cytosol. MTR kinase;5'-methylthioribose kinase, encoded by TD01GL003306.

5'-deoxyadenosine degradation II
- 5'-Deoxyadenosine + H2O → Adenine + 5'-deoxyribose in the cytosol. 5'-deoxyadenosine nuclosidase, encoded by TD01GL001901.

thiosulfate disproportionation IV (rhodanese)
- Hydrogen cyanide + Thiosulfate → Sulfite + Thiocyanate + H+ in the cytosol. Cyanide sulfurtransferase, encoded by TD01GL002385 or TD01GL000031.

pyrimidine deoxyribonucleotides de novo biosynthesis II
- H2O + DCTP + H+ → Ammonium + DUTP in the cytosol. DCTP deaminase, encoded by TD01GL001652.

pyrimidine nucleobases salvage II
- H2O + Cytosine + H+ → Ammonium + Uracil in the cytosol. Cytosine deaminase, encoded by TD01GL003351.

glutathione biosynthesis
- ATP + L-Cysteine + L-Glutamate → ADP + Phosphate + Gamma-L-Glutamyl-L-cysteine + H+ in the cytosol. Gamma-glutamylcysteine synthetase, encoded by TD01GL002556.
- ATP + Glycine + Gamma-L-Glutamyl-L-cysteine → ADP + Phosphate + Reduced glutathione + H+ in the cytosol. Glutathione synthetase, encoded by TD01GL000036.

L-citrulline biosynthesis
- H2O + L-Glutamine → Ammonium + L-Glutamate in the cytosol. Glutaminase, encoded by TD01GL001524.

L-arginine degradation V (arginine deiminase pathway)
- Carbamoyl phosphate + Ornithine ⇌ Phosphate + L-Citrulline + H+ in the cytosol. Ornithine carbamoyltransferase, encoded by TD01GL001264.

phosphatidylcholine resynthesis via glycerophosphocholine
- H2O + Sn-Glycero-3-phosphocholine → Choline + Glycerol 3-phosphate + H+ in the cytosol. Glycerophosphodiester phosphodiesterase (Glycerophosphocholine), encoded by TD01GL002136.
- H2O + Sn-Glycero-3-phosphocholine → Choline + Glycerol 3-phosphate + H+ in the periplasm. Glycerophosphodiester phosphodiesterase (Glycerophosphocholine), encoded by TD01GL002732.

phospholipid remodeling (phosphatidylethanolamine, yeast)
- H2O + Sn-Glycero-3-phosphoethanolamine → Ethanolamine + Glycerol 3-phosphate + H+ in the cytosol. Glycerophosphodiester phosphodiesterase (Glycerophosphoethanolamine), encoded by TD01GL002136.
- H2O + Sn-Glycero-3-phosphoethanolamine → Ethanolamine + Glycerol 3-phosphate + H+ in the periplasm. Glycerophosphodiester phosphodiesterase (Glycerophosphoethanolamine), encoded by TD01GL002732.

ethanolamine utilization
- Ethanolamine → Acetaldehyde + Ammonium in the cytosol. Ethanolamine ammonia-lyase, encoded by TD01GL000616 and TD01GL000617.

Fructose and mannose metabolism
- GDP + D-Mannose 1-phosphate + H+ → Phosphate + GDP-D-mannose in the cytosol. Mannose-1-phosphate guanylyltransferase (GDP), encoded by TD01GL000981.

phytate degradation I
- H2O + 1D-myo-Inositol 1-phosphate → Phosphate + Myo-Inositol in the cytosol. Myo-inositol 1-phosphatase, encoded by TD01GL000850 or TD01GL000667 or TD01GL001987.
- H2O + 1D-myo-inositol 2-monophosphate → myo-inositol + phosphate in the cytosol. inositol monophosphatase;myo-inositol-monophosphate phosphohydrolase, encoded by TD01GL000850 or TD01GL000667.

pentose phosphate pathway (oxidative branch) I
- D-Glucose 6-phosphate + Nicotinamide adenine dinucleotide phosphate ⇌ 6-phospho-D-glucono-1,5-lactone + Nicotinamide adenine dinucleotide phosphate - reduced + H+ in the cytosol. Glucose 6-phosphate dehydrogenase, encoded by TD01GL001437.

Pantothenate and CoA biosynthesis
- 3-Methyl-2-oxobutanoate + H2O + 5,10-Methylenetetrahydrofolate → 2-Dehydropantoate + 5,6,7,8-Tetrahydrofolate in the cytosol. 3-methyl-2-oxobutanoate hydroxymethyltransferase, encoded by TD01GL000370.

GABA shunt
- L-Glutamate + H+ → 4-Aminobutanoate + CO2 in the cytosol. Glutamate Decarboxylase, encoded by TD01GL003714.

superpathway of L-serine and glycine biosynthesis I
- O-Phospho-L-serine + H2O → Phosphate + L-Serine in the cytosol. Phosphoserine phosphatase (L-serine), encoded by TD01GL002399.